temp_beforeGIMME (diCenzo-Lab/011_2023_Soybean_FBA): bja00710
Organism: an organism or community that the file does not name
13 reactions and 25 genes.
The model file names no subsystems; reactions are grouped by the subsystem or pathway that their identifiers have in BiGG, VMH, KEGG or MetaCyc, so a group may be only a fragment of its pathway.

- Bacteroid_akg + Bacteroid_asp__L => Bacteroid_glu__L + Bacteroid_oaa in the cytosol. Bacteroid_ASPTA1, encoded by Bacteroid_bll7416 or Bacteroid_blr3619 or Bacteroid_blr3627.
- Bacteroid_s17bp => Bacteroid_dhap + Bacteroid_e4p in the cytosol. Bacteroid_FBA3, encoded by Bacteroid_bll1520 or Bacteroid_bll1521 or Bacteroid_bll2851 or Bacteroid_blr2584.
- Bacteroid_fdp + Bacteroid_h2o => Bacteroid_f6p + Bacteroid_pi in the cytosol. Bacteroid_FBP, encoded by Bacteroid_bll2851 or Bacteroid_blr2581 or Bacteroid_blr4363.
- Bacteroid_f6p + Bacteroid_g3p => Bacteroid_e4p + Bacteroid_h + Bacteroid_xu5p__D in the cytosol. Bacteroid_TKT2, encoded by Bacteroid_bll1524 or Bacteroid_blr2168 or Bacteroid_blr2169 or Bacteroid_blr2583 or Bacteroid_blr5426 or Bacteroid_blr5427.
- Bacteroid_fdp + Bacteroid_h => Bacteroid_dhap + Bacteroid_g3p in the cytosol. Bacteroid_FBA, encoded by Bacteroid_bll1520 or Bacteroid_bll1521 or Bacteroid_bll2851 or Bacteroid_blr2584.
- Bacteroid_g3p + Bacteroid_s7p => Bacteroid_h + Bacteroid_r5p + Bacteroid_xu5p__D in the cytosol. Bacteroid_TKT1, encoded by Bacteroid_bll1524 or Bacteroid_blr2168 or Bacteroid_blr2169 or Bacteroid_blr2583 or Bacteroid_blr5426 or Bacteroid_blr5427.
- Bacteroid_atp + Bacteroid_h + Bacteroid_ru5p__D => Bacteroid_adp + Bacteroid_rb15bp in the cytosol. Bacteroid_PRUK, encoded by Bacteroid_blr2582.
- Bacteroid_co2 + Bacteroid_h2o + Bacteroid_rb15bp => 2 Bacteroid_3pg + 4 Bacteroid_h in the cytosol. Bacteroid_RBPC, encoded by Bacteroid_blr2585 and Bacteroid_blr2586.
- Bacteroid_3pg + Bacteroid_atp => Bacteroid_13dpg + Bacteroid_adp in the cytosol. Bacteroid_PGK, encoded by Bacteroid_bll1522.
- Bacteroid_r5p => Bacteroid_ru5p__D in the cytosol. Bacteroid_RPI, encoded by Bacteroid_blr3755.
- Bacteroid_atp + Bacteroid_pi + Bacteroid_pyr => Bacteroid_amp + Bacteroid_h + Bacteroid_pep + Bacteroid_ppi in the cytosol. Bacteroid_PPDK, encoded by Bacteroid_bll2515 or Bacteroid_blr2538.
- Bacteroid_mal__L + Bacteroid_nadp => Bacteroid_co2 + Bacteroid_nadph + Bacteroid_pyr in the cytosol. Bacteroid_ME2, encoded by Bacteroid_bll6469 or Bacteroid_blr3726 or Bacteroid_blr4145.
- Bacteroid_h2o + Bacteroid_s17bp => Bacteroid_pi + Bacteroid_s7p in the cytosol. Bacteroid_SBP, no gene assigned.